Purine synthesis in Lactobacillus jensenii JV V16
Subsystem of AGORA2 Lactobacillus jensenii JV V16, a genome-scale metabolic model of Lactobacillus jensenii JV V16, version 2.01. It holds 3 reactions and 3 genes.
Reactions are grouped by the subsystem they have in other AGORA2 strains.

1. adenylsuccinate lyase (ADSL1r), EC 4.3.2.2
   N6-(1,2-Dicarboxyethyl)-AMP <=> AMP + Fumarate  (cytoplasm)
   Genes: HMPREF0526_RS01275 or WP_006585992.1 or WP_006585992.1 or HMPREF0526_RS01275

2. adenylosuccinate lyase (ADSL2r), EC 4.3.2.2
   (S)-2-[5-Amino-1-(5-phospho-D-ribosyl)imidazole-4-carboxamido]succinate <=> 5-Amino-1-(5-Phospho-D-ribosyl)imidazole-4-carboxamide + Fumarate  (cytoplasm)
   Genes: HMPREF0526_RS01275 or WP_006585992.1 or WP_006585992.1 or HMPREF0526_RS01275

3. phosphoribosylaminoimidazole synthase (PRAIS), EC 6.3.3.1
   ATP + 2-(Formamido)-N1-(5-phospho-D-ribosyl)acetamidine => ADP + 5-amino-1-(5-phospho-D-ribosyl)imidazole + 2 H+ + phosphate  (cytoplasm)
   Genes: 525329.3.750_11.peg